One subsystem of Nostoc-punctiforme (paromita98/RECONSTRUCTION-OF-GENOME-SCALE-METABOLIC-MODEL), a genome-scale metabolic model of Nostoc punctiforme: 12 reactions and 3 genes.

1. 5-Methyltetrahydrofolate:L-homocysteine S-methyltransferase, EC 2.1.1.13
   Homocysteine + 5-Methyltetrahydrofolate => L-Methionine + Tetrahydrofolate  (cytosol)
   Genes: NC_010628_1_99053_102535

2. 5,6,7,8-Tetrahydrofolate:NAD+ oxidoreductase, EC 1.5.1.3, 1.5.1.4
   NAD + Tetrahydrofolate <=> H+ + NADH + Dihydrofolate  (cytosol)

3. 5,6,7,8-Tetrahydrofolate:NADP+ oxidoreductase, EC 1.5.1.3, 1.5.1.4
   NADP + Tetrahydrofolate <=> H+ + NADPH + Dihydrofolate  (cytosol)

4. Dihydrofolate:NAD+ oxidoreductase, EC 1.5.1.3, 1.5.1.4
   NAD + Dihydrofolate <=> H+ + NADH + Folate  (cytosol)

5. Dihydrofolate:NADP+ oxidoreductase, EC 1.5.1.3, 1.5.1.4
   H+ + NADPH + Folate => NADP + Dihydrofolate  (cytosol)

6. 5,6,7,8-tetrahydrofolate:NADP+ oxidoreductase, EC 1.5.1.3, 1.5.1.4
   2 H+ + 2 NADPH + Folate => 2 NADP + Tetrahydrofolate  (cytosol)

7. 5,10-Methylenetetrahydrofolate:glycine hydroxymethyltransferase, EC 2.1.2.1
   H2O + Glycine + 5-10-Methylenetetrahydrofolate <=> L-Serine + Tetrahydrofolate  (cytosol)
   Genes: NC_010628_1_6385449_6386729

8. 5,10-methylenetetrahydromethanopterin:glycine hydroxymethyltransferase, EC 2.1.2.1
   L-Serine + H4MPT => H2O + Glycine + 5,10-Methylenetetrahydromethanopterin  (cytosol)
   Genes: NC_010628_1_6385449_6386729 Closed in the default model.

9. 5,6,7,8-Tetrahydrofolate:NAD+ oxidoreductase, EC 1.5.1.3, 1.5.1.4
   2 H+ + 2 NADH + Folate => 2 NAD + Tetrahydrofolate  (cytosol)

10. 5,10-methylenetetrahydrofolate:NADP+ oxidoreductase, EC 1.5.1.5
   NADP + 5-10-Methylenetetrahydrofolate <=> NADPH + 5-10-Methenyltetrahydrofolate  (cytosol)
   Genes: NC_010628_1_4753474_4754331

11. 5,10-Methenyltetrahydrofolate 5-hydrolase(decyclizing), EC 3.5.4.9
   H2O + 5-10-Methenyltetrahydrofolate <=> H+ + 10-Formyltetrahydrofolate  (cytosol)
   Genes: NC_010628_1_4753474_4754331

12. 5-methyltetrahydropteroyltri-L-glutamate:L-selenohomocysteine Se-methyltransferase, EC 2.1.1.13
   5-Methyltetrahydropteroyltri-L-glutamate + Selenohomocysteine <=> Tetrahydropteroyltri-L-glutamate + Selenomethionine  (cytosol)
   Genes: NC_010628_1_99053_102535

Genes: NC_010628_1_6385449_6386729, NC_010628_1_99053_102535, NC_010628_1_4753474_4754331

Subsystem: N10-formyl-tetrahydrofolate biosynthesis